One subsystem of ModelinRefCondition_dhf_c (bgoli/cbmpy-dev), a genome-scale metabolic model of an organism or community that the file does not name: 3 reactions.
The model file names no subsystems; reactions are grouped by the subsystem or pathway that their identifiers have in BiGG, VMH, KEGG or MetaCyc, so a group may be only a fragment of its pathway.

reaction | equation | compartment | EC | gene rule | PMID
GDP-L-fucose synthase | H+ + NADPH + GDP-4-dehydro-6-deoxy-D-mannose => NADP+ + GDP-L-fucose | cytosol | 1.1.1.271 | - | -
D-Fructose 1-phosphate D-glyceraldehyde-3-phosphate-lyase | D-Fructose 1-phosphate <=> D-Glyceraldehyde + Dihydroxyacetone phosphate | cytosol | 4.1.2.13 | - | -
mannose-1-phosphate guanylyltransferase | H+ + GTP + D-Mannose 1-phosphate => Diphosphate + GDP-D-mannose | cytosol | 2.7.7.13 | - | -

Subsystem: Fructose and mannose metabolism